A KEGG organism pathway
Organism: Desulfofustis limnaeus (Prokaryotes > Bacteria > Thermodesulfobacteriota > Desulfofustis)
Genes are placed on KEGG's reference pathway by orthology. The organism may not use every step.

Reaction sequence 1:
1) alpha-D-Glucose => alpha-D-Glucose 6-phosphate. ATP + alpha-D-Glucose <=> ADP + alpha-D-Glucose 6-phosphate (R01786, EC 2.7.1.2). Catalysed by glucokinase: glk (DPPLL_33480).
2) alpha-D-Glucose 6-phosphate <=> D-Fructose 6-phosphate (R13199, EC 5.3.1.9). Catalysed by glucose-6-phosphate isomerase: pgi (DPPLL_01090).
3) D-Fructose 6-phosphate => D-Fructose 1,6-bisphosphate. ATP + D-Fructose 6-phosphate <=> ADP + D-Fructose 1,6-bisphosphate (R00756, EC 2.7.1.11). Catalysed by ATP-dependent phosphofructokinase / diphosphate-dependent phosphofructokinase: DPPLL_20800, pfk-1 (DPPLL_24470).
4) D-Fructose 1,6-bisphosphate <=> Glycerone phosphate + D-Glyceraldehyde 3-phosphate (R01068, EC 4.1.2.13). Catalysed by fructose-bisphosphate aldolase, class II: DPPLL_18860.
5) Glycerone phosphate <=> D-Glyceraldehyde 3-phosphate. D-Glyceraldehyde 3-phosphate <=> Glycerone phosphate (R01015, EC 5.3.1.1). Catalysed by triosephosphate isomerase (TIM): tpiA (DPPLL_01000), tpi (DPPLL_29260).
6) D-Glyceraldehyde 3-phosphate <=> 3-Phospho-D-glyceroyl phosphate. D-Glyceraldehyde 3-phosphate + Orthophosphate + NAD+ <=> 3-Phospho-D-glyceroyl phosphate + NADH + H+ (R01061, EC 1.2.1.12). Catalysed by glyceraldehyde 3-phosphate dehydrogenase (phosphorylating): DPPLL_01440, DPPLL_29290.
7) 3-Phospho-D-glyceroyl phosphate <=> 3-Phospho-D-glycerate. ATP + 3-Phospho-D-glycerate <=> ADP + 3-Phospho-D-glyceroyl phosphate (R01512, EC 2.7.2.3). Catalysed by phosphoglycerate kinase: pgk (DPPLL_29270).
8) 3-Phospho-D-glycerate <=> 2-Phospho-D-glycerate. 2-Phospho-D-glycerate <=> 3-Phospho-D-glycerate (R01518, EC 5.4.2.12). Catalysed by 2,3-bisphosphoglycerate-independent phosphoglycerate mutase: gpmI (DPPLL_17980); 2,3-bisphosphoglycerate-independent phosphoglycerate mutase: apgM (DPPLL_32020).
9) 2-Phospho-D-glycerate <=> Phosphoenolpyruvate. 2-Phospho-D-glycerate <=> Phosphoenolpyruvate + H2O (R00658, EC 4.2.1.11). Catalysed by enolase 1/2/3: eno_1 (DPPLL_00770), eno_2 (DPPLL_28470).
10) Phosphoenolpyruvate => Pyruvate. ATP + Pyruvate <=> ADP + Phosphoenolpyruvate (R00200, EC 2.7.1.40). Catalysed by pyruvate kinase: DPPLL_25070, DPPLL_32840.

Reaction sequence 2 (genes listed for only part of it):
1) 2-Oxoglutarate + Enzyme N6-(lipoyl)lysine => [Dihydrolipoyllysine-residue succinyltransferase] S-succinyldihydrolipoyllysine. Reaction R00621 then R03316 or R01700. No gene is listed for this step.
2) [Dihydrolipoyllysine-residue succinyltransferase] S-succinyldihydrolipoyllysine => Succinyl-CoA + Enzyme N6-(dihydrolipoyl)lysine. Reaction R02570. No gene is listed for this step.
3) Enzyme N6-(dihydrolipoyl)lysine => Enzyme N6-(lipoyl)lysine. Enzyme N6-(dihydrolipoyl)lysine + NAD+ <=> Enzyme N6-(lipoyl)lysine + NADH + H+ (R07618, EC 1.8.1.4). Catalysed by dihydrolipoyl dehydrogenase: lpdA (DPPLL_11560), lpd (DPPLL_26150).
- Alternative to steps 1-2: 2-Oxoglutarate <=> Succinyl-CoA. 2 Reduced ferredoxin + Succinyl-CoA + CO2 + 2 H+ <=> 2 Oxidized ferredoxin + 2-Oxoglutarate + CoA (R01197, EC 1.2.7.11, 1.2.7.3). Catalysed by 2-oxoglutarate/2-oxoacid ferredoxin oxidoreductase subunit alpha: DPPLL_15700, DPPLL_33600; 2-oxoglutarate/2-oxoacid ferredoxin oxidoreductase subunit beta: DPPLL_15710, DPPLL_33610; 2-oxoglutarate ferredoxin oxidoreductase subunit delta: DPPLL_15690; 2-oxoglutarate ferredoxin oxidoreductase subunit gamma: korC (DPPLL_15720).
4) Succinyl-CoA <=> Succinate. ATP + Succinate + CoA <=> ADP + Orthophosphate + Succinyl-CoA (R00405, EC 6.2.1.5). Catalysed by succinyl-CoA synthetase alpha subunit: DPPLL_22660, sucD (DPPLL_38350); succinyl-CoA synthetase beta subunit: DPPLL_22680, sucC (DPPLL_38360).
5) Succinate <=> Fumarate. Quinone + Succinate <=> Hydroquinone + Fumarate (R02164, EC 1.3.5.1). Catalysed by succinate dehydrogenase flavoprotein subunit: sdhA_1 (DPPLL_15360), sdhA_2 (DPPLL_15650); succinate dehydrogenase iron-sulfur subunit: DPPLL_15370, DPPLL_15640; succinate dehydrogenase cytochrome b subunit: DPPLL_15660.
6) Fumarate <=> (S)-Malate. (S)-Malate <=> Fumarate + H2O (R01082, EC 4.2.1.2). Catalysed by fumarate hydratase, class I: DPPLL_11820; fumarate hydratase, class II: fumC (DPPLL_11620).
7) (S)-Malate <=> Oxaloacetate. (S)-Malate + NAD+ <=> Oxaloacetate + NADH + H+ (R00342, EC 1.1.1.37). Catalysed by malate dehydrogenase: mdh (DPPLL_24640).

Reaction sequence 3:
1) beta-D-Glucose 6-phosphate => D-Glucono-1,5-lactone 6-phosphate. beta-D-Glucose 6-phosphate + NADP+ <=> D-Glucono-1,5-lactone 6-phosphate + NADPH + H+ (R02736, EC 1.1.1.363, 1.1.1.49). Catalysed by glucose-6-phosphate 1-dehydrogenase: zwf (DPPLL_06100). Alternatively: beta-D-Glucose 6-phosphate + NAD+ <=> D-Glucono-1,5-lactone 6-phosphate + NADH + H+ (R10907, EC 1.1.1.363). Catalysed by glucose-6-phosphate 1-dehydrogenase: zwf.
2) D-Glucono-1,5-lactone 6-phosphate => 6-Phospho-D-gluconate. D-Glucono-1,5-lactone 6-phosphate + H2O <=> 6-Phospho-D-gluconate (R02035, EC 3.1.1.31). Catalysed by 6-phosphogluconolactonase: pgl (DPPLL_06090).
3) 6-Phospho-D-gluconate => D-Ribulose 5-phosphate. 6-Phospho-D-gluconate + NADP+ <=> D-Ribulose 5-phosphate + CO2 + NADPH + H+ (R01528, EC 1.1.1.44). Catalysed by 6-phosphogluconate dehydrogenase: gnd (DPPLL_30250). Alternatively: 6-Phospho-D-gluconate + NAD+ <=> D-Ribulose 5-phosphate + CO2 + NADH + H+ (R10221, EC 1.1.1.343). Catalysed by 6-phosphogluconate dehydrogenase: gnd.

Reaction sequence 4:
1) Glycine + Lipoylprotein <=> [Protein]-S8-aminomethyldihydrolipoyllysine + CO2 (R03425, EC 1.4.4.2). Catalysed by glycine cleavage system P protein (glycine dehydrogenase) subunit 1: DPPLL_38170; glycine cleavage system P protein (glycine dehydrogenase) subunit 2: gcvP' (DPPLL_38180).
2) [Protein]-S8-aminomethyldihydrolipoyllysine + Tetrahydrofolate <=> Dihydrolipoylprotein + 5,10-Methylenetetrahydrofolate + Ammonia (R04125, EC 2.1.2.10). Catalysed by glycine cleavage system T protein (aminomethyltransferase): DPPLL_38150.
3) Dihydrolipoylprotein => Lipoylprotein. Dihydrolipoylprotein + NAD+ <=> Lipoylprotein + NADH + H+ (R03815, EC 1.8.1.4). Catalysed by dihydrolipoyl dehydrogenase: lpdA, lpd.
4) From the substrate of step 2: Glycine + Tetrahydrofolate => Ammonia + 5,10-Methylenetetrahydrofolate. Glycine + Tetrahydrofolate + NAD+ <=> 5,10-Methylenetetrahydrofolate + Ammonia + CO2 + NADH + H+ (R01221, EC 1.4.1.27). Catalysed by glycine cleavage system P protein (glycine dehydrogenase) subunit 1: DPPLL_38170; glycine cleavage system P protein (glycine dehydrogenase) subunit 2: gcvP'; dihydrolipoyl dehydrogenase: lpdA, lpd; glycine cleavage system T protein (aminomethyltransferase): DPPLL_38150; glycine cleavage system H protein: DPPLL_38160.

Reaction sequence 5:
1) Pyruvate + Thiamin diphosphate => 2-(alpha-Hydroxyethyl)thiamine diphosphate. Pyruvate + Thiamin diphosphate <=> 2-(alpha-Hydroxyethyl)thiamine diphosphate + CO2 (R00014, EC 1.2.4.1). Catalysed by pyruvate dehydrogenase E1 component subunit alpha: bkdA (DPPLL_26180), pdhA (DPPLL_32820); pyruvate dehydrogenase E1 component subunit beta: bkdB (DPPLL_26170), acoB (DPPLL_32810); pyruvate dehydrogenase E1 component: aceE (DPPLL_11580).
2) 2-(alpha-Hydroxyethyl)thiamine diphosphate + Enzyme N6-(lipoyl)lysine <=> [Dihydrolipoyllysine-residue acetyltransferase] S-acetyldihydrolipoyllysine + Thiamin diphosphate (R03270, EC 1.2.4.1). Catalysed by pyruvate dehydrogenase E1 component subunit alpha: bkdA, pdhA; pyruvate dehydrogenase E1 component subunit beta: bkdB, acoB; pyruvate dehydrogenase E1 component: aceE.
3) [Dihydrolipoyllysine-residue acetyltransferase] S-acetyldihydrolipoyllysine => Acetyl-CoA + Enzyme N6-(dihydrolipoyl)lysine. Acetyl-CoA + Enzyme N6-(dihydrolipoyl)lysine <=> CoA + [Dihydrolipoyllysine-residue acetyltransferase] S-acetyldihydrolipoyllysine (R02569, EC 2.3.1.12). Catalysed by pyruvate dehydrogenase E2 component (dihydrolipoyllysine-residue acetyltransferase): pdhB (DPPLL_11570), DPPLL_26160, DPPLL_32800.
- Alternative to steps 1-3: Pyruvate => Acetyl-CoA. Pyruvate + CoA + NAD+ <=> Acetyl-CoA + CO2 + NADH + H+ (R00209, EC 1.2.1.104). Catalysed by pyruvate dehydrogenase E1 component subunit alpha: bkdA, pdhA; pyruvate dehydrogenase E1 component subunit beta: bkdB, acoB; pyruvate dehydrogenase E1 component: aceE; dihydrolipoyl dehydrogenase: lpdA, lpd; pyruvate dehydrogenase E2 component (dihydrolipoyllysine-residue acetyltransferase): pdhB, DPPLL_26160, DPPLL_32800. Alternatively: 2 Reduced ferredoxin + Acetyl-CoA + CO2 + 2 H+ <=> 2 Oxidized ferredoxin + Pyruvate + CoA (R01196, EC 1.2.7.1, 1.2.7.11). Catalysed by pyruvate ferredoxin oxidoreductase delta subunit: DPPLL_27240; 2-oxoglutarate/2-oxoacid ferredoxin oxidoreductase subunit alpha: DPPLL_15700, DPPLL_33600; 2-oxoglutarate/2-oxoacid ferredoxin oxidoreductase subunit beta: DPPLL_15710, DPPLL_33610; pyruvate-ferredoxin/flavodoxin oxidoreductase: poR (DPPLL_22600). Alternatively: Pyruvate + CoA + Oxidized flavodoxin <=> Acetyl-CoA + CO2 + Reduced flavodoxin (R10866, EC 1.2.8.1). Catalysed by pyruvate-ferredoxin/flavodoxin oxidoreductase: poR.
4) Enzyme N6-(dihydrolipoyl)lysine => Enzyme N6-(lipoyl)lysine. Reaction R07618 (lpdA, lpd), as in step 3 of reaction sequence 2.

Reaction sequence 6:
1) L-Serine => O-Acetyl-L-serine. L-Serine + Acetyl-CoA <=> O-Acetyl-L-serine + CoA (R00586, EC 2.3.1.30). Catalysed by serine O-acetyltransferase: DPPLL_09140, DPPLL_19750.
2) O-Acetyl-L-serine + Hydrogen sulfide => L-Cysteine. O-Acetyl-L-serine + Hydrogen sulfide <=> L-Cysteine + Acetate (R00897, EC 2.5.1.47). Catalysed by cysteine synthase: DPPLL_09130.

Reaction sequence 7:
1) Acetyl-CoA <=> Acetyl phosphate. Acetyl-CoA + Orthophosphate <=> CoA + Acetyl phosphate (R00230, EC 2.3.1.8). Catalysed by phosphate acetyltransferase: pta (DPPLL_18580).
2) Acetyl phosphate <=> Acetate. ATP + Acetate <=> ADP + Acetyl phosphate (R00315, EC 2.7.2.1). Catalysed by acetate kinase: ackA (DPPLL_18570).

Reaction sequence 8:
1) (S)-Malate <=> Pyruvate + CO2. (S)-Malate + NADP+ <=> Pyruvate + CO2 + NADPH + H+ (R00216, EC 1.1.1.40). Catalysed by malate dehydrogenase (oxaloacetate-decarboxylating)(NADP+): maeB (DPPLL_23010).
2) Pyruvate => Phosphoenolpyruvate. ATP + Pyruvate + Orthophosphate <=> AMP + Phosphoenolpyruvate + Diphosphate (R00206, EC 2.7.9.1). Catalysed by pyruvate, orthophosphate dikinase: DPPLL_20770.

Reaction sequence 9 (genes listed for only part of it):
1) Acetyl-CoA <=> Pyruvate. Reaction R01196 (DPPLL_27240, DPPLL_15700, DPPLL_33600, DPPLL_15710, DPPLL_33610, poR), as in the alternative to steps 1-3 of reaction sequence 5. Alternatively: Reaction R10866 (poR), as in the alternative to steps 1-3 of reaction sequence 5.
2) Pyruvate => Phosphoenolpyruvate. ATP + Pyruvate + H2O <=> AMP + Phosphoenolpyruvate + Orthophosphate (R00199, EC 2.7.9.2). Catalysed by pyruvate, water dikinase: DPPLL_13520, DPPLL_19500. Alternatively: Reaction R00206 (DPPLL_20770), as in step 2 of reaction sequence 8.
3) Phosphoenolpyruvate => Oxaloacetate. Reaction R00345. No gene is listed for this step.
- Alternative to steps 2-3: Pyruvate => Oxaloacetate. ATP + Pyruvate + HCO3- <=> ADP + Orthophosphate + Oxaloacetate (R00344, EC 6.4.1.1). Catalysed by pyruvate carboxylase subunit B: pycB (DPPLL_34200), DPPLL_38300.
4) Oxaloacetate <=> (S)-Malate. Reaction R00342 (mdh), as in step 7 of reaction sequence 2.
5) (S)-Malate <=> Fumarate. Reaction R01082 (DPPLL_11820, fumC), as in step 6 of reaction sequence 2.
6) Fumarate <=> Succinate. Reaction R02164 (sdhA_1, sdhA_2, DPPLL_15370, DPPLL_15640, DPPLL_15660), as in step 5 of reaction sequence 2.
7) Succinate <=> Succinyl-CoA. Reaction R00405 (DPPLL_22660, sucD, DPPLL_22680, sucC), as in step 4 of reaction sequence 2.
8) Succinyl-CoA <=> 2-Oxoglutarate. Reaction R01197 (DPPLL_15700, DPPLL_33600, DPPLL_15710, DPPLL_33610, DPPLL_15690, korC), as in the alternative to steps 1-2 of reaction sequence 2.
9) 2-Oxoglutarate <=> Isocitrate. Reaction R00267. No gene is listed for this step.
10) Isocitrate => cis-Aconitate. Isocitrate <=> cis-Aconitate + H2O (R01900, EC 4.2.1.3). Catalysed by aconitate hydratase: DPPLL_22930.
11) cis-Aconitate => Citrate. Citrate <=> cis-Aconitate + H2O (R01325, EC 4.2.1.3). Catalysed by aconitate hydratase: DPPLL_22930.
12) Citrate => (3S)-Citryl-CoA. Reaction R01322. No gene is listed for this step.
13) (3S)-Citryl-CoA => Oxaloacetate + Acetyl-CoA. Reaction R00354. No gene is listed for this step.

Reaction sequence 10 (genes listed for only part of it):
1) beta-D-Glucose 6-phosphate => D-Glucono-1,5-lactone 6-phosphate. Reaction R02736 (zwf), as in step 1 of reaction sequence 3. Alternatively: Reaction R10907 (zwf), as in step 1 of reaction sequence 3.
2) D-Glucono-1,5-lactone 6-phosphate => 6-Phospho-D-gluconate. Reaction R02035 (pgl), as in step 2 of reaction sequence 3.
3) 6-Phospho-D-gluconate => D-Ribulose 5-phosphate. Reaction R01528 (gnd), as in step 3 of reaction sequence 3. Alternatively: Reaction R10221 (gnd), as in step 3 of reaction sequence 3.
4) D-Ribulose 5-phosphate <=> D-Xylulose 5-phosphate (R01529, EC 5.1.3.1). Catalysed by ribulose-phosphate 3-epimerase: rpe (DPPLL_01080).
5) From the product of step 3: D-Ribulose 5-phosphate <=> D-Ribose 5-phosphate. D-Ribose 5-phosphate <=> D-Ribulose 5-phosphate (R01056, EC 5.3.1.6). Catalysed by ribose 5-phosphate isomerase B: rpiB (DPPLL_10910).
6) D-Ribose 5-phosphate + D-Xylulose 5-phosphate <=> Sedoheptulose 7-phosphate + D-Glyceraldehyde 3-phosphate. Reaction R01641. No gene is listed for this step.
7) Sedoheptulose 7-phosphate + D-Glyceraldehyde 3-phosphate <=> D-Erythrose 4-phosphate + D-Fructose 6-phosphate (R08575, EC 2.2.1.2). Catalysed by transaldolase: tal (DPPLL_35420).
8) D-Erythrose 4-phosphate + D-Xylulose 5-phosphate <=> D-Fructose 6-phosphate + D-Glyceraldehyde 3-phosphate. Reaction R01067. No gene is listed for this step.
9) D-Fructose 6-phosphate <=> alpha-D-Glucose 6-phosphate. Reaction R13199 (pgi), as in step 2 of reaction sequence 1.
10) alpha-D-Glucose 6-phosphate <=> beta-D-Glucose 6-phosphate (R02739, EC 5.3.1.9). Catalysed by glucose-6-phosphate isomerase: pgi.

Reaction sequence 11 (genes listed for only part of it):
1) Acetyl-CoA + Oxaloacetate <=> Citrate. Citrate + CoA <=> Acetyl-CoA + H2O + Oxaloacetate (R00351, EC 2.3.3.1, 2.3.3.5). Catalysed by citrate synthase: gltA_1 (DPPLL_04620), citZ (DPPLL_08800), gltA_2 (DPPLL_26460).
2) Citrate => Isocitrate. Reaction R01325 (DPPLL_22930), as in step 11 of reaction sequence 9. Then: Reaction R01900 (DPPLL_22930), as in step 10 of reaction sequence 9. Alternatively: Citrate <=> Isocitrate (R01324, EC 4.2.1.3). Catalysed by aconitate hydratase: DPPLL_22930.
3) Isocitrate => 2-Oxoglutarate. Reaction R01899 then R00268 or R00267 or R00709. No gene is listed for this step.
4) 2-Oxoglutarate + Enzyme N6-(lipoyl)lysine => [Dihydrolipoyllysine-residue succinyltransferase] S-succinyldihydrolipoyllysine. Reaction R00621 then R03316 or R01700. No gene is listed for this step.
5) [Dihydrolipoyllysine-residue succinyltransferase] S-succinyldihydrolipoyllysine => Succinyl-CoA + Enzyme N6-(dihydrolipoyl)lysine. Reaction R02570. No gene is listed for this step.
6) Enzyme N6-(dihydrolipoyl)lysine => Enzyme N6-(lipoyl)lysine. Reaction R07618 (lpdA, lpd), as in step 3 of reaction sequence 2.
- Alternative to steps 4-5: 2-Oxoglutarate <=> Succinyl-CoA. Reaction R01197 (DPPLL_15700, DPPLL_33600, DPPLL_15710, DPPLL_33610, DPPLL_15690, korC), as in the alternative to steps 1-2 of reaction sequence 2.
7) Succinyl-CoA <=> Succinate. Reaction R00405 (DPPLL_22660, sucD, DPPLL_22680, sucC), as in step 4 of reaction sequence 2.
8) Succinate <=> Fumarate. Reaction R02164 (sdhA_1, sdhA_2, DPPLL_15370, DPPLL_15640, DPPLL_15660), as in step 5 of reaction sequence 2.
9) Fumarate <=> (S)-Malate. Reaction R01082 (DPPLL_11820, fumC), as in step 6 of reaction sequence 2.
10) (S)-Malate <=> Oxaloacetate. Reaction R00342 (mdh), as in step 7 of reaction sequence 2.

Reaction sequence 12 (genes listed for only part of it):
1) CO2 <=> CO. CO + H2O + 2 Oxidized ferredoxin <=> CO2 + 2 Reduced ferredoxin + 2 H+ (R07157, EC 1.2.7.4). Catalysed by anaerobic carbon-monoxide dehydrogenase catalytic subunit: cooS_1 (DPPLL_25950), cooS_2 (DPPLL_26600).
2) From the substrate of step 1: CO2 => Formate. Reaction R00134 or R12754. No gene is listed for this step.
3) Formate + Tetrahydrofolate => 10-Formyltetrahydrofolate. Tetrahydrofolate + Formate + ATP <=> ADP + Orthophosphate + 10-Formyltetrahydrofolate (R00943, EC 6.3.4.3). Catalysed by formate--tetrahydrofolate ligase: fhs (DPPLL_14360).
4) 10-Formyltetrahydrofolate => 5,10-Methenyltetrahydrofolate. 5,10-Methenyltetrahydrofolate + H2O <=> 10-Formyltetrahydrofolate + H+ (R01655, EC 3.5.4.9). Catalysed by methylenetetrahydrofolate dehydrogenase (NADP+) / methenyltetrahydrofolate cyclohydrolase: folD (DPPLL_25320).
5) 5,10-Methenyltetrahydrofolate => 5,10-Methylenetetrahydrofolate. 5,10-Methylenetetrahydrofolate + NADP+ <=> 5,10-Methenyltetrahydrofolate + NADPH (R01220, EC 1.5.1.5). Catalysed by methylenetetrahydrofolate dehydrogenase (NADP+) / methenyltetrahydrofolate cyclohydrolase: folD.
6) 5,10-Methylenetetrahydrofolate => 5-Methyltetrahydrofolate. 5-Methyltetrahydrofolate + NAD+ <=> 5,10-Methylenetetrahydrofolate + NADH + H+ (R07168, EC 1.5.1.54). Catalysed by methylenetetrahydrofolate reductase (NADH): DPPLL_25490, DPPLL_25770, metF-1_1 (DPPLL_25840), DPPLL_26300.
7) CO + 5-Methyltetrahydrofolate => Tetrahydrofolate + Acetyl-CoA. 5-Methyltetrahydrofolate + Co(I) corrinoid protein + H+ <=> Methyl-Co(III) corrinoid protein + Tetrahydrofolate (R02289, EC 2.1.1.258). Catalysed by 5-methyltetrahydrofolate corrinoid/iron sulfur protein methyltransferase: DPPLL_26570. Then: Acetyl-CoA + Co(I) corrinoid protein + H+ <=> CO + Methyl-Co(III) corrinoid protein + CoA (R08433, EC 2.3.1.169). Catalysed by acetyl-CoA synthase: DPPLL_26590. Alternatively: Tetrahydrofolate + Acetyl-CoA <=> 5-Methyltetrahydrofolate + CoA + CO (R10243, EC 2.1.1.258, 2.3.1.169). Catalysed by acetyl-CoA decarbonylase/synthase, CODH/ACS complex subunit delta: DPPLL_26610; acetyl-CoA decarbonylase/synthase, CODH/ACS complex subunit gamma: DPPLL_26580; acetyl-CoA synthase: DPPLL_26590; 5-methyltetrahydrofolate corrinoid/iron sulfur protein methyltransferase: DPPLL_26570.

Reaction sequence 13 (genes listed for only part of it):
1) Glycine => L-Serine. 5,10-Methylenetetrahydrofolate + Glycine + H2O <=> Tetrahydrofolate + L-Serine (R00945, EC 2.1.2.1). Catalysed by glycine hydroxymethyltransferase: glyA (DPPLL_09650).
2) L-Serine => Hydroxypyruvate. L-Serine + Glyoxylate <=> Hydroxypyruvate + Glycine (R00588, EC 2.6.1.45). Catalysed by alanine-glyoxylate transaminase / serine-glyoxylate transaminase / serine-pyruvate transaminase: DPPLL_22750.
3) Hydroxypyruvate => D-Glycerate. Reaction R01388. No gene is listed for this step.
4) D-Glycerate => 2-Phospho-D-glycerate. D-Glycerate + ATP <=> 2-Phospho-D-glycerate + ADP (R08572, EC 2.7.1.165). Catalysed by glycerate 2-kinase: DPPLL_34000.
5) 2-Phospho-D-glycerate <=> Phosphoenolpyruvate. Reaction R00658 (eno_1, eno_2), as in step 9 of reaction sequence 1.
6) Phosphoenolpyruvate => Oxaloacetate. Reaction R00345. No gene is listed for this step.
7) Oxaloacetate <=> (S)-Malate. Reaction R00342 (mdh), as in step 7 of reaction sequence 2.
8) (S)-Malate => L-Malyl-CoA. Reaction R01256. No gene is listed for this step.
9) L-Malyl-CoA <=> Glyoxylate. Reaction R00473. No gene is listed for this step.
10) Glyoxylate => Glycine. Reaction R00588 (DPPLL_22750), as in step 2 of reaction sequence 13.

Reaction sequence 14 (genes listed for only part of it):
1) 3-Phospho-D-glycerate => 3-Phosphonooxypyruvate. 3-Phospho-D-glycerate + NAD+ <=> 3-Phosphonooxypyruvate + NADH + H+ (R01513, EC 1.1.1.95). Catalysed by D-3-phosphoglycerate dehydrogenase / 2-oxoglutarate reductase: serA (DPPLL_19040), DPPLL_21880.
2) 3-Phosphonooxypyruvate => O-Phospho-L-serine. O-Phospho-L-serine + 2-Oxoglutarate <=> 3-Phosphonooxypyruvate + L-Glutamate (R04173, EC 2.6.1.52). Catalysed by phosphoserine aminotransferase: serC (DPPLL_15760).
3) O-Phospho-L-serine => L-Serine. Reaction R00582. No gene is listed for this step.

Reaction sequence 15 (genes listed for only part of it):
1) Propanoyl-CoA => (S)-Methylmalonyl-CoA. Reaction R01859. No gene is listed for this step.
2) (S)-Methylmalonyl-CoA => (R)-Methylmalonyl-CoA. (R)-Methylmalonyl-CoA <=> (S)-Methylmalonyl-CoA (R02765, EC 5.1.99.1). Catalysed by methylmalonyl-CoA/ethylmalonyl-CoA epimerase: DPPLL_19890, DPPLL_38280.
3) (R)-Methylmalonyl-CoA <=> Succinyl-CoA (R00833, EC 5.4.99.2). Catalysed by methylmalonyl-CoA mutase: DPPLL_38270.

Further reactions:
- Acetyl-CoA => Malonyl-CoA. ATP + Acetyl-CoA + HCO3- <=> ADP + Orthophosphate + Malonyl-CoA (R00742, EC 6.4.1.2). Catalysed by acetyl-CoA carboxylase carboxyl transferase subunit alpha: DPPLL_28860.
- 4-Hydroxybutanoic acid => 4-Hydroxybutyryl-CoA. 4-Hydroxybutanoic acid + ATP + CoA <=> 4-Hydroxybutyryl-CoA + AMP + Diphosphate (R09279, EC 6.2.1.40). Catalysed by 4-hydroxybutyrate---CoA ligase (AMP-forming): DPPLL_33240.
- Crotonoyl-CoA <=> (S)-3-Hydroxybutanoyl-CoA. (S)-3-Hydroxybutanoyl-CoA <=> Crotonoyl-CoA + H2O (R03026, EC 4.2.1.150). Catalysed by short-chain-enoyl-CoA hydratase: crt (DPPLL_33150).
- (S)-3-Hydroxybutanoyl-CoA <=> Acetoacetyl-CoA. (S)-3-Hydroxybutanoyl-CoA + NAD+ <=> Acetoacetyl-CoA + NADH + H+ (R01975, EC 1.1.1.35). Catalysed by 3-hydroxyacyl-CoA dehydrogenase: DPPLL_26820.
- Acetoacetyl-CoA <=> Acetyl-CoA. 2 Acetyl-CoA <=> CoA + Acetoacetyl-CoA (R00238, EC 2.3.1.9). Catalysed by acetyl-CoA C-acetyltransferase: DPPLL_33190.
- (2S)-Ethylmalonyl-CoA <=> (2R)-Ethylmalonyl-CoA (R09979, EC 5.1.99.1). Catalysed by methylmalonyl-CoA/ethylmalonyl-CoA epimerase: DPPLL_19890, DPPLL_38280.
- D-Erythrose 4-phosphate + Glycerone phosphate => Sedoheptulose 1,7-bisphosphate. Sedoheptulose 1,7-bisphosphate <=> Glycerone phosphate + D-Erythrose 4-phosphate (R01829, EC 4.1.2.13). Catalysed by fructose-bisphosphate aldolase, class II: DPPLL_18860.
- Glyoxylate + L-Glutamate => 2-Oxoglutarate + Glycine. Glycine + 2-Oxoglutarate <=> Glyoxylate + L-Glutamate (R00372, EC 2.6.1.44). Catalysed by alanine-glyoxylate transaminase / serine-glyoxylate transaminase / serine-pyruvate transaminase: DPPLL_22750.
- Glyoxylate => Glycine. L-Alanine + Glyoxylate <=> Pyruvate + Glycine (R00369, EC 2.6.1.44). Catalysed by alanine-glyoxylate transaminase / serine-glyoxylate transaminase / serine-pyruvate transaminase: DPPLL_22750.
- CO2 <=> Formylmethanofuran. Formylmethanofuran + 2 Oxidized ferredoxin + H2O <=> Methanofuran + 2 Reduced ferredoxin + CO2 + 2 H+ (R03015, EC 1.2.7.12). Catalysed by formylmethanofuran dehydrogenase subunit E: DPPLL_08550.
- Coenzyme M 7-mercaptoheptanoylthreonine-phosphate heterodisulfide => Coenzyme B + Coenzyme M. Coenzyme B + Coenzyme M + 2 Oxidized ferredoxin <=> Coenzyme M 7-mercaptoheptanoylthreonine-phosphate heterodisulfide + 2 Reduced ferredoxin + 2 H+ (R11931, EC 1.8.7.3). Catalysed by heterodisulfide reductase subunit A2: DPPLL_25420, DPPLL_25460, DPPLL_25530, DPPLL_25800, DPPLL_26330, DPPLL_29010; heterodisulfide reductase subunit B2: DPPLL_25810, hdrB (DPPLL_26230); heterodisulfide reductase subunit C2: DPPLL_25820, DPPLL_26240.
- Coenzyme M 7-mercaptoheptanoylthreonine-phosphate heterodisulfide => Coenzyme B + Coenzyme M. Coenzyme B + Coenzyme M + 2 Coenzyme F420 + 2 Reduced ferredoxin + 2 H+ <=> Coenzyme M 7-mercaptoheptanoylthreonine-phosphate heterodisulfide + 2 Reduced coenzyme F420 + 2 Oxidized ferredoxin (R11928, EC 1.8.98.4). Catalysed by heterodisulfide reductase subunit A2: DPPLL_25420, DPPLL_25460, DPPLL_25530, DPPLL_25800, DPPLL_26330, DPPLL_29010; heterodisulfide reductase subunit B2: DPPLL_25810, hdrB; heterodisulfide reductase subunit C2: DPPLL_25820, DPPLL_26240.
- Coenzyme M 7-mercaptoheptanoylthreonine-phosphate heterodisulfide => Coenzyme B + Coenzyme M. Coenzyme B + Coenzyme M + 2 Reduced ferredoxin + 2 H+ <=> Coenzyme M 7-mercaptoheptanoylthreonine-phosphate heterodisulfide + 2 Oxidized ferredoxin + 2 Hydrogen (R11943, EC 1.8.98.5). Catalysed by heterodisulfide reductase subunit A2: DPPLL_25420, DPPLL_25460, DPPLL_25530, DPPLL_25800, DPPLL_26330, DPPLL_29010; heterodisulfide reductase subunit B2: DPPLL_25810, hdrB; heterodisulfide reductase subunit C2: DPPLL_25820, DPPLL_26240; F420-non-reducing hydrogenase large subunit: mvhL (DPPLL_00630), DPPLL_28970; F420-non-reducing hydrogenase iron-sulfur subunit: DPPLL_25430, DPPLL_25790, DPPLL_26320; F420-non-reducing hydrogenase small subunit: mvhS (DPPLL_00620), DPPLL_28980.
- Coenzyme M 7-mercaptoheptanoylthreonine-phosphate heterodisulfide => Coenzyme B + Coenzyme M. Coenzyme B + Coenzyme M + 2 Reduced ferredoxin + 2 CO2 + 2 H+ <=> Coenzyme M 7-mercaptoheptanoylthreonine-phosphate heterodisulfide + 2 Oxidized ferredoxin + 2 Formate (R11944, EC 1.8.98.6). Catalysed by formate dehydrogenase (coenzyme F420) beta subunit: hdrD (DPPLL_25470); heterodisulfide reductase subunit A2: DPPLL_25420, DPPLL_25460, DPPLL_25530, DPPLL_25800, DPPLL_26330, DPPLL_29010; heterodisulfide reductase subunit B2: DPPLL_25810, hdrB; heterodisulfide reductase subunit C2: DPPLL_25820, DPPLL_26240; F420-non-reducing hydrogenase iron-sulfur subunit: DPPLL_25430, DPPLL_25790, DPPLL_26320; formate dehydrogenase (coenzyme F420) alpha subunit: DPPLL_12850, DPPLL_25480.
- Acetate => Acetyl-CoA. ATP + Acetate + CoA <=> AMP + Diphosphate + Acetyl-CoA (R00235, EC 6.2.1.1). Catalysed by acetyl-CoA synthetase: acsA_1 (DPPLL_01490), acs_1 (DPPLL_04300), acsA_2 (DPPLL_32830).
- Acetyl-CoA => 5-Methyl-5,6,7,8-tetrahydromethanopterin. Acetyl-CoA + 5,6,7,8-Tetrahydromethanopterin <=> CoA + 5-Methyl-5,6,7,8-tetrahydromethanopterin + CO (R09096). Catalysed by acetyl-CoA decarbonylase/synthase, CODH/ACS complex subunit delta: DPPLL_26610; acetyl-CoA decarbonylase/synthase, CODH/ACS complex subunit gamma: DPPLL_26580.
- Propanoyl-CoA => Propenoyl-CoA. Electron-transferring flavoprotein + Propanoyl-CoA <=> Reduced electron-transferring flavoprotein + Propenoyl-CoA (R04432, EC 1.3.8.1). Catalysed by butyryl-CoA dehydrogenase: DPPLL_33140, DPPLL_33250.
- 3-Oxopropanoate => Acetyl-CoA. 3-Oxopropanoate + CoA + NAD+ <=> Acetyl-CoA + CO2 + NADH + H+ (R00705, EC 1.2.1.18, 1.2.1.27). Catalysed by malonate-semialdehyde dehydrogenase (acetylating) / methylmalonate-semialdehyde dehydrogenase: mmsA-1 (DPPLL_23000).
- 3-Oxopropanoate => Acetyl-CoA. 3-Oxopropanoate + CoA + NADP+ <=> Acetyl-CoA + CO2 + NADPH + H+ (R00706, EC 1.2.1.18). Catalysed by malonate-semialdehyde dehydrogenase (acetylating) / methylmalonate-semialdehyde dehydrogenase: mmsA-1.
- CO => Acetyl-CoA. Acetyl-CoA + Tetrahydrosarcinapterin <=> CoA + 5-Methyl-H4SPT + CO (R10219). Catalysed by acetyl-CoA decarbonylase/synthase, CODH/ACS complex subunit delta: DPPLL_26610; acetyl-CoA decarbonylase/synthase, CODH/ACS complex subunit gamma: DPPLL_26580.
- D-Ribose 5-phosphate <=> 5-Phospho-alpha-D-ribose 1-diphosphate. ATP + D-Ribose 5-phosphate <=> AMP + 5-Phospho-alpha-D-ribose 1-diphosphate (R01049, EC 2.7.6.1). Catalysed by ribose-phosphate pyrophosphokinase: prsA_1 (DPPLL_09950), prsA_2 (DPPLL_19010).
- (Z)-But-2-ene-1,2,3-tricarboxylate <=> (2S,3R)-3-Hydroxybutane-1,2,3-tricarboxylate. (2S,3R)-3-Hydroxybutane-1,2,3-tricarboxylate <=> (Z)-But-2-ene-1,2,3-tricarboxylate + H2O (R04425, EC 4.2.1.99). Catalysed by aconitate hydratase A / 2-methylisocitrate dehydratase: DPPLL_22930.
- D-Glyceraldehyde => D-Glycerate. D-Glyceraldehyde + H2O + Oxidized ferredoxin <=> D-Glycerate + H+ + Reduced ferredoxin (R08571, EC 1.2.7.5). Catalysed by aldehyde:ferredoxin oxidoreductase: DPPLL_00110, DPPLL_18020.
- Butanoyl-CoA => Crotonoyl-CoA. Butanoyl-CoA + FAD <=> FADH2 + Crotonoyl-CoA (R01175, EC 1.3.8.1). Catalysed by butyryl-CoA dehydrogenase: DPPLL_33140, DPPLL_33250.
- (S)-3-Hydroxybutanoyl-CoA <=> Acetoacetyl-CoA. (S)-3-Hydroxybutanoyl-CoA + NADP+ <=> Acetoacetyl-CoA + NADPH + H+ (R01976, EC 1.1.1.157). Catalysed by 3-hydroxybutyryl-CoA dehydrogenase: DPPLL_33180.
- 2-Oxoglutarate => Succinyl-CoA. 2-Oxoglutarate + CoA + NAD+ <=> Succinyl-CoA + CO2 + NADH + H+ (R08549, EC 1.2.1.105). Catalysed by dihydrolipoyl dehydrogenase: lpdA, lpd.
- alpha-D-Glucose 6-phosphate <=> beta-D-Fructose 6-phosphate (R02740, EC 5.3.1.9). Catalysed by glucose-6-phosphate isomerase: pgi.
- L-Serine => Ammonia + Pyruvate. L-Serine <=> Pyruvate + Ammonia (R00220, EC 4.3.1.17). Catalysed by L-serine dehydratase: DPPLL_00150.
- Ammonia => Carbamoyl phosphate. ATP + Ammonia + HCO3- <=> ADP + Carbamoyl phosphate + H2O (R00150, EC 2.7.2.2). Catalysed by carbamate kinase: DPPLL_23060.
- Formylmethanofuran => Formate. Formylmethanofuran + H2O <=> Formate + Methanofuran (R08060, EC 1.2.7.12). Catalysed by formylmethanofuran dehydrogenase subunit E: DPPLL_08550.
- Formate => CO2. Formate + NAD+ <=> H+ + CO2 + NADH (R00519, EC 1.17.1.9). Catalysed by formate dehydrogenase major subunit: fdhA (DPPLL_23360), DPPLL_33780; formate dehydrogenase iron-sulfur subunit: DPPLL_09440, DPPLL_23370, DPPLL_33770; formate dehydrogenase subunit gamma: fdoI_1 (DPPLL_23380), fdoI_2 (DPPLL_33760).
- Formate => CO2. Formate + Coenzyme F420 <=> CO2 + Reduced coenzyme F420 (R10797, EC 1.17.98.3). Catalysed by formate dehydrogenase (coenzyme F420) beta subunit: hdrD; formate dehydrogenase (coenzyme F420) alpha subunit: DPPLL_12850, DPPLL_25480.

Name of this pathway: Carbon metabolism - Desulfofustis limnaeus
KEGG pathway dlm01200
Class: Pathway map

Modules complete in this genome:
- Cysteine biosynthesis, serine => cysteine (M00021)
- Citrate cycle, second carbon oxidation, 2-oxoglutarate => oxaloacetate (M00011)
- Glycolysis, core module involving three-carbon compounds (M00002)
- PRPP biosynthesis, ribose-5P => PRPP (M00005)
- Pentose phosphate pathway, oxidative phase, glucose-6P => ribulose-5P (M00006)
- Glycolysis (Embden-Meyerhof pathway), glucose => pyruvate (M00001)
- Glycine cleavage system (M00621)
- Phosphate acetyltransferase-acetate kinase pathway, acetyl-CoA => acetate (M00579)
- Pyruvate oxidation, pyruvate => acetyl-CoA (M00307)
- CAM (Crassulacean acid metabolism), light (M00169)
